De Novo Triacylglycerol Biosynthesis TG(a-25:0/i-12:0/i-20:0) (SMP0103562, PW104602)

Organism: Mus musculus
Category: Metabolic
Propagated by homology from PW040187

Description
A triglyceride (TG, triacylglycerol, TAG, or triacylglyceride) is an ester derived from glycerol and three fatty acids. Triglycerides are the main constituents of body fat in humans and other animals, as well as vegetable fat. They are also present in the blood to enable the bidirectional transference of adipose fat and blood glucose from the liver, and are a major component of human skin oils (Wikipedia). De novo biosynthesis of triglycerides is also known as the phosphatidic acid pathway, and it is mainly associated with the liver and adipose tissue. All membrane-localized enzymes are coloured dark green in the image. First, dihydroxyacetone phosphate (or glycerone phosphate) from glycolysis is used by the cytosolic enzyme glycerol-3-phosphate dehydrogenase [NAD(+)] to synthesize sn-glycerol 3-phosphate. Second, the mitochondrial outer membrane enzyme glycerol-3-phosphate acyltransferase esterifies an acyl-group to the sn-1 position of sn-glycerol 3-phosphate to form 1-acyl-sn-glycerol 3-phosphate (lysophosphatidic acid or LPA). The next three steps are localized to the endoplasmic reticulum membrane. The enzyme 1-acyl-sn-glycerol-3-phosphate acyltransferase converts LPA into phosphatidic acid (1,2-diacyl-sn-glycerol 3-phosphate) by esterifying an acyl-group to the sn-2 position of the glycerol backbone. Next, magnesium-dependent phosphatidate phosphatase catalyzes the conversion of phosphatidic acid into diacylglycerol. Last, the enzyme diacylglycerol O-acyltransferase synthesizes triacylglycerol from diacylglycerol and a fatty acyl-CoA.

Reactions and transport
1. NADH + Dihydroxyacetone phosphate + Hydrogen Ion => NAD + Glycerol 3-phosphate; catalysed by Glycerol-3-phosphate dehydrogenase [NAD(+)], cytoplasmic (Gpd1)
2. Anteisopentacosanoyl-CoA + Glycerol 3-phosphate => Coenzyme A + LPA(a-25:0/0:0); catalysed by Glycerol-3-phosphate acyltransferase 1, mitochondrial (Gpam)
3. Transport: LPA(a-25:0/0:0) [Mitochondrial Outer Membrane] => LPA(a-25:0/0:0) [Endoplasmic Reticulum Membrane]
4. LPA(a-25:0/0:0) + Isododecanoyl-CoA => Coenzyme A + PA(a-25:0/i-12:0); catalysed by 1-acyl-sn-glycerol-3-phosphate acyltransferase beta (Agpat2)
5. Water + PA(a-25:0/i-12:0) => DG(a-25:0/i-12:0/0:0) + Phosphate; catalysed by Phosphatidate phosphatase LPIN1 (Lpin1)
6. DG(a-25:0/i-12:0/0:0) + Isoeicosanoyl-CoA => Coenzyme A + TG(a-25:0/i-12:0/i-20:0); catalysed by Diacylglycerol O-acyltransferase 1 (Dgat1)

Linked pathways
Glycolysis via Dihydroxyacetone phosphate

Proteins
Diacylglycerol O-acyltransferase 1 (Dgat1, Q9Z2A7); Glycerol-3-phosphate acyltransferase 1, mitochondrial (Gpam, Q61586); Phosphatidate phosphatase LPIN1 (Lpin1, Q91ZP3); 1-acyl-sn-glycerol-3-phosphate acyltransferase beta (Agpat2, Q8K3K7); Glycerol-3-phosphate dehydrogenase [NAD(+)], cytoplasmic (Gpd1, P13707)

Metabolites
Anteisopentacosanoyl-CoA; Coenzyme A; DG(a-25:0/i-12:0/0:0); Dihydroxyacetone phosphate; Glycerol 3-phosphate; Hydrogen Ion; Isododecanoyl-CoA; Isoeicosanoyl-CoA; LPA(a-25:0/0:0); NAD; NADH; PA(a-25:0/i-12:0); Phosphate; TG(a-25:0/i-12:0/i-20:0); Water

References
PMID 8944226